Quorum sensing - Brachyspira hyodysenteriae B204
KEGG pathway bhyb02024
Organism: Brachyspira hyodysenteriae B204 (Prokaryotes > Bacteria > Spirochaetota > Brachyspira)
The steps and any description are KEGG's general ones. This genome's genes are matched to them by orthology.
Only part of this genome's gene assignments is listed here.
Class: Cellular Processes > Cellular community - prokaryotes

Quorum sensing (QS) is a regulatory system that allows bacteria to share information about cell density and adjust gene expression accordingly. All QS bacteria produce and release chemical signal molecules called autoinducers (AIs) that increase in concentration as a function of cell density. The most commonly studied AIs belong to one of the following three categories: acylated homoserine lactones, also referred to as AI-1, used by Gram-negative bacteria; peptide signals, used by Gram-positive bacteria; and AI-2, used by both Gram-negative and Gram-positive bacteria. QS can be divided into at least 4 steps: production of AIs by the bacterial cell; release of AIs, either actively or passively, into the surrounding environment; recognition of AIs by specific receptors; and leading to changes in gene regulation once they exceed a threshold concentration. The processes controlled by QS include virulence, competence, conjugation, antibiotic production, motility, sporulation, and biofilm formation.

[Genes]
- B204_001648: AMP-binding protein [K01897; EC 6.2.1.3]
- secA (B204_000691): preprotein translocase subunit SecA [K03070; EC 7.4.2.8]
- secE (B204_002095): preprotein translocase subunit SecE [K03073]
- secY (B204_001919): preprotein translocase subunit SecY [K03076]
- ftsY (B204_000621): fused signal recognition particle receptor [K03110]
- yajC (B204_001184): preprotein translocase subunit YajC [K03210]
- yidC (B204_001340): YidC/Oxa1 family membrane protein insertase [K03217]
- B204_002294: ABC transporter ATP-binding protein [K10823]
- ribD (B204_001800): diaminohydroxyphosphoribosylaminopyrimidine deaminase / 5-amino-6-(5-phosphoribosylamino)uracil reductase [K11752; EC 3.5.4.26, 1.1.1.193]
- B204_000568: peptide ABC transporter substrate-binding protein [K15580]
- B204_000831: peptide ABC transporter substrate-binding protein [K15580]
- B204_001323: peptide ABC transporter substrate-binding protein [K15580]
- B204_002594: peptide ABC transporter substrate-binding protein [K15580]
